Model Exported from COBRA Toolbox (jensenlab/BacterAI): Peptidoglycan biosynthesis
Organism: an organism or community that the file does not name
8 reactions and 9 genes.
The model file names no subsystems; reactions are grouped by the subsystem or pathway that their identifiers have in BiGG, VMH, KEGG or MetaCyc, so a group may be only a fragment of its pathway.

- ATP + Undecaprenol -> ADP + H+ + Undecaprenylphosphate in the cytosol. ATP:undecaprenol phosphotransferase (EC 2.7.1.66), encoded by SGO_0712.
- UDP-N-acetylmuramoyl-L-alanyl-gamma-D-glutamyl-L-lysyl-D-alanyl-D-alanine + Undecaprenylphosphate -> UMP + MurAc(oyl-L-Ala-D-gamma-Glu-L-Lys-D-Ala-D-Ala)-diphospho- undecaprenol in the cytosol. UDPMurAc(oyl-L-Ala-D-gamma-Glu-L-Lys-D-Ala-D-Ala):undecaprenyl- (EC 2.7.8.13), encoded by SGO_0576.
- UDP-N-acetylglucosamine + MurAc(oyl-L-Ala-D-gamma-Glu-L-Lys-D-Ala-D-Ala)-diphospho- undecaprenol -> UDP + Undecaprenyl-diphospho-N-acetylmuramoyl-(N-acetylglucosamine)-L-alanyl-gamma-D-glutamyl-L-lysyl-D-alanyl-D-alanine in the cytosol. UDP-N-acetylglucosamine-N-acetylmuramyl-(pentapeptide)pyrophosphoryl-undecaprenol N-acetylglucosamine transferase (EC 2.4.1.227), encoded by SGO_0672.
- L-Alanyl-tRNA + Undecaprenyl-diphospho-N-acetylmuramoyl-(N-acetylglucosamine)-L-alanyl-gamma-D-glutamyl-L-lysyl-D-alanyl-D-alanine -> H+ + tRNA(Ala) + Undecaprenyl-diphospho-N-acetylmuramoyl-(N-acetylglucosamine)-L-alanyl-gamma-D-glutamyl-L-lysyl-(L-alanyl)-D-alanyl-D-alanine in the cytosol. L-alanyl-tRNA:undecaprenyl-diphospho-N-acetylmuramoyl-(N-acetylglucosamine)-L-alanyl-gamma-D-glutamyl-L-lysyl-D-alanyl-D-alanine N6-alanyltransferase (EC 2.3.2.10), encoded by SGO_1623.
- L-Alanyl-tRNA + Undecaprenyl-diphospho-N-acetylmuramoyl-(N-acetylglucosamine)-L-alanyl-gamma-D-glutamyl-L-lysyl-(L-alanyl)-D-alanyl-D-alanine -> H+ + tRNA(Ala) + Undecaprenyl-diphospho-N-acetylmuramoyl-(N-acetylglucosamine)-L-alanyl-gamma-D-glutamyl-L-lysyl-(L-alanyl-L-alanyl)-D-alanyl-D-alanine in the cytosol. L-alanyl-tRNA:undecaprenyl-diphospho-N-acetylmuramoyl-(N-acetylglucosamine)-L-alanyl-gamma-D-glutamyl-L-lysyl-(L-alanyl)-D-alanyl-D-alanine alanyltransferase (EC 2.3.2.-), encoded by SGO_1624.
- H2O + Bactoprenyl diphosphate -> Phosphate + 2 H+ + Undecaprenylphosphate in the cytosol. Undecaprenyl-diphosphate phosphohydrolase (EC 3.6.1.27), encoded by SGO_1663 or SGO_1725.
- ATP + L-Lysine + UDP-N-acetylmuramoyl-L-alanyl-D-glutamate -> ADP + Phosphate + H+ + UDP-N-acetylmuramoyl-L-alanyl-gamma-D-glutamyl-L-lysine in the cytosol. UDP-N-acetylmuramoyl-L-alanyl-D-glutamate:L-lysine ligase (EC 6.3.2.7), encoded by SGO_1638.
- ATP + Ala-Ala + UDP-N-acetylmuramoyl-L-alanyl-gamma-D-glutamyl-L-lysine -> ADP + Phosphate + H+ + UDP-N-acetylmuramoyl-L-alanyl-gamma-D-glutamyl-L-lysyl-D-alanyl-D-alanine in the cytosol. UDP-N-acetylmuramoyl-L-alanyl-D-glutamyl-L-lysine:alanyl-D-alanine (EC 6.3.2.10), encoded by SGO_1446.

Genes: SGO_0712, SGO_1663, SGO_1725, SGO_1638, SGO_1446, SGO_0576, SGO_0672, SGO_1623, SGO_1624